A KEGG organism pathway
Organism: Methanobacterium sp. ERen5 (Prokaryotes > Archaea > Methanobacteriota > Methanobacterium)
Derived from the reference map by orthology, which does not show that the pathway is active here.

Reactions:
  L-Tyrosine => L-Tyrosyl-tRNA(Tyr). ATP + L-Tyrosine + tRNA(Tyr) <=> AMP + Diphosphate + L-Tyrosyl-tRNA(Tyr) (R02918, EC 6.1.1.1). Catalysed by tyrosyl-tRNA synthetase: NKF70_04150.
  L-Alanine => L-Alanyl-tRNA. ATP + L-Alanine + tRNA(Ala) <=> AMP + Diphosphate + L-Alanyl-tRNA (R03038, EC 6.1.1.7). Catalysed by alanyl-tRNA synthetase: alaS (NKF70_08830).
  L-Arginine => L-Arginyl-tRNA(Arg). ATP + L-Arginine + tRNA(Arg) <=> AMP + Diphosphate + L-Arginyl-tRNA(Arg) (R03646, EC 6.1.1.19). Catalysed by arginyl-tRNA synthetase: argS (NKF70_06615).
  L-Aspartate => L-Aspartyl-tRNA(Asn). ATP + L-Aspartate + tRNA(Asn) <=> AMP + Diphosphate + L-Aspartyl-tRNA(Asn) (R03647, EC 6.1.1.23). Catalysed by nondiscriminating aspartyl-tRNA synthetase: aspS (NKF70_13695).
  L-Asparaginyl-tRNA(Asn) => L-Aspartyl-tRNA(Asn). L-Asparaginyl-tRNA(Asn) + L-Glutamate + Orthophosphate + ADP <=> L-Aspartyl-tRNA(Asn) + L-Glutamine + ATP + H2O (R04212, EC 6.3.5.6). Catalysed by aspartyl-tRNA(Asn)/glutamyl-tRNA(Gln) amidotransferase subunit A: gatA (NKF70_06920); aspartyl-tRNA(Asn)/glutamyl-tRNA(Gln) amidotransferase subunit B: gatB (NKF70_05420).
  Glutaminyl-tRNA => L-Glutamyl-tRNA(Gln). Glutaminyl-tRNA + L-Glutamate + Orthophosphate + ADP <=> L-Glutamyl-tRNA(Gln) + L-Glutamine + ATP + H2O (R03905, EC 6.3.5.7). Catalysed by aspartyl-tRNA(Asn)/glutamyl-tRNA(Gln) amidotransferase subunit A: gatA; aspartyl-tRNA(Asn)/glutamyl-tRNA(Gln) amidotransferase subunit B: gatB; glutamyl-tRNA(Gln) amidotransferase subunit D: gatD (NKF70_07625).
  Glycine => Glycyl-tRNA(Gly). ATP + Glycine + tRNA(Gly) <=> AMP + Diphosphate + Glycyl-tRNA(Gly) (R03654, EC 6.1.1.14). Catalysed by glycyl-tRNA synthetase: glyS (NKF70_03370).
  L-Histidine => L-Histidyl-tRNA(His). ATP + L-Histidine + tRNA(His) <=> AMP + Diphosphate + L-Histidyl-tRNA(His) (R03655, EC 6.1.1.21). Catalysed by histidyl-tRNA synthetase: hisS (NKF70_03575).
  L-Isoleucine => L-Isoleucyl-tRNA(Ile). ATP + L-Isoleucine + tRNA(Ile) <=> AMP + Diphosphate + L-Isoleucyl-tRNA(Ile) (R03656, EC 6.1.1.5). Catalysed by isoleucyl-tRNA synthetase: ileS (NKF70_06285).
  L-Leucine => L-Leucyl-tRNA. ATP + L-Leucine + tRNA(Leu) <=> AMP + Diphosphate + L-Leucyl-tRNA (R03657, EC 6.1.1.4). Catalysed by leucyl-tRNA synthetase: leuS (NKF70_07105).
  L-Lysine => L-Lysyl-tRNA. ATP + L-Lysine + tRNA(Lys) <=> AMP + Diphosphate + L-Lysyl-tRNA (R03658, EC 6.1.1.6). Catalysed by lysyl-tRNA synthetase, class I: lysS (NKF70_07240).
  L-Phenylalanine => L-Phenylalanyl-tRNA(Phe). ATP + L-Phenylalanine + tRNA(Phe) <=> AMP + Diphosphate + L-Phenylalanyl-tRNA(Phe) (R03660, EC 6.1.1.20). Catalysed by phenylalanyl-tRNA synthetase alpha chain: NKF70_00920.
  L-Proline => L-Prolyl-tRNA(Pro). ATP + L-Proline + tRNA(Pro) <=> AMP + Diphosphate + L-Prolyl-tRNA(Pro) (R03661, EC 6.1.1.15). Catalysed by prolyl-tRNA synthetase: proS (NKF70_01350).
  L-Serine => L-Seryl-tRNA(Ser). ATP + L-Serine + tRNA(Ser) <=> AMP + Diphosphate + L-Seryl-tRNA(Ser) (R03662, EC 6.1.1.11). Catalysed by seryl-tRNA synthetase: serS (NKF70_08950).
  L-Threonine => L-Threonyl-tRNA(Thr). ATP + L-Threonine + tRNA(Thr) <=> AMP + Diphosphate + L-Threonyl-tRNA(Thr) (R03663, EC 6.1.1.3). Catalysed by threonyl-tRNA synthetase: NKF70_06630.
  L-Valine => L-Valyl-tRNA(Val). ATP + L-Valine + tRNA(Val) <=> AMP + Diphosphate + L-Valyl-tRNA(Val) (R03665, EC 6.1.1.9). Catalysed by valyl-tRNA synthetase: NKF70_01730.
  L-Aspartate => L-Aspartyl-tRNA(Asp). tRNA(Asp) + L-Aspartate + ATP <=> L-Aspartyl-tRNA(Asp) + Diphosphate + AMP (R05577, EC 6.1.1.23). Catalysed by nondiscriminating aspartyl-tRNA synthetase: aspS.
  L-Glutamate => L-Glutamyl-tRNA(Glu). tRNA(Glu) + L-Glutamate + ATP <=> L-Glutamyl-tRNA(Glu) + Diphosphate + AMP (R05578, EC 6.1.1.17). Catalysed by glutamyl-tRNA synthetase: NKF70_02475.
  L-Serine => L-Seryl-tRNA(Sec). ATP + L-Serine + tRNA(Sec) <=> AMP + Diphosphate + L-Seryl-tRNA(Sec) (R08218, EC 6.1.1.11). Catalysed by seryl-tRNA synthetase: serS.
  L-Seryl-tRNA(Sec) => L-Selenocysteinyl-tRNA(Sec). L-Seryl-tRNA(Sec) + Selenophosphoric acid <=> L-Selenocysteinyl-tRNA(Sec) + Orthophosphate (R08219, EC 2.9.1.1). Catalysed by L-seryl-tRNA(Ser) seleniumtransferase: NKF70_02810.
  O-Phospho-L-serine => O-Phosphoseryl-tRNA(Cys). O-Phospho-L-serine + tRNA(Cys) + ATP <=> O-Phosphoseryl-tRNA(Cys) + Diphosphate + AMP (R08576, EC 6.1.1.27). Catalysed by O-phosphoseryl-tRNA synthetase: sepS (NKF70_06945).
  O-Phosphoseryl-tRNA(Cys) => L-Cysteinyl-tRNA(Cys). O-Phosphoseryl-tRNA(Cys) + Hydrogen sulfide <=> L-Cysteinyl-tRNA(Cys) + Orthophosphate (R08577, EC 2.5.1.73). Catalysed by Sep-tRNA:Cys-tRNA synthetase: pscS (NKF70_07990).

Other genes on the map:
  NKF70_04275: tRNA-Ala [K14218]
  NKF70_04375: tRNA-Ala [K14218]
  NKF70_09125: tRNA-Ala [K14218]
  NKF70_12715: tRNA-Ala [K14218]
  NKF70_05970: tRNA-Arg [K14219]
  NKF70_05975: tRNA-Arg [K14219]
  NKF70_06380: tRNA-Arg [K14219]
  NKF70_06955: tRNA-Arg [K14219]
  NKF70_05430: tRNA-Asn [K14220]
  NKF70_07890: tRNA-Asp [K14221]
  NKF70_05825: tRNA-Cys [K14222]
  NKF70_14635: tRNA-Cys [K14222]
  NKF70_04765: tRNA-Gln [K14223]
  NKF70_05440: tRNA-Glu [K14224]
  NKF70_10895: tRNA-Glu [K14224]
  NKF70_09075: tRNA-Gly [K14225]
  NKF70_09080: tRNA-Gly [K14225]
  NKF70_05450: tRNA-His [K14226]
  NKF70_09890: tRNA-Ile [K14227]
  NKF70_04585: tRNA-Leu [K14228]
  NKF70_05445: tRNA-Leu [K14228]
  NKF70_09565: tRNA-Leu [K14228]
  NKF70_12445: tRNA-Leu [K14228]
  NKF70_07895: tRNA-Lys [K14229]
  NKF70_12640: tRNA-Lys [K14229]
  NKF70_05435: tRNA-Ile [K14230]
  NKF70_05910: tRNA-Met [K14230]
  NKF70_07520: tRNA-Met [K14230]
  NKF70_10505: tRNA-Phe [K14231]
  NKF70_07880: tRNA-Pro [K14232]
  NKF70_02580: tRNA-Ser [K14233]
  NKF70_03115: tRNA-Ser [K14233]
  NKF70_07960: tRNA-Ser [K14233]
  NKF70_10035: tRNA-Ser [K14233]
  NKF70_00790: tRNA-Thr [K14234]
  NKF70_04580: tRNA-Thr [K14234]
  NKF70_07875: tRNA-Thr [K14234]
  NKF70_05820: tRNA-Trp [K14235]
  NKF70_07885: tRNA-Tyr [K14236]
  NKF70_06565: tRNA-Val [K14237]
  NKF70_06570: tRNA-Val [K14237]
  NKF70_10500: tRNA-Val [K14237]

Name of this pathway: Aminoacyl-tRNA biosynthesis - Methanobacterium sp. ERen5
KEGG pathway meer00970
Class: Genetic Information Processing > Translation
